Heme synthesis in Escherichia coli KTE240
Subsystem of AGORA2 Escherichia coli KTE240, a genome-scale metabolic model of Escherichia coli KTE240, version 2.01. It holds 9 reactions and 11 genes.

1. Ferrochelatase, Cytosol
   Fe2+ + Protoporphyrin → 2 H+ + Protoheme  (cytosol)
   Genes: A19A_RS18520

2. Heme O synthase, EC 2.5.1.-
   Farnesyl diphosphate + H2O + Protoheme → Heme O + Diphosphate  (cytosol)
   Genes: A19A_RS18750

3. glutamate-1-semialdehyde aminotransferase, EC 5.4.3.8
   L-Glutamate 1-semialdehyde ⇌ 5-Amino-4-oxopentanoate  (cytosol)
   Genes: A19A_RS20005

4. Porphobilinogen Synthase, EC 4.2.1.24
   2 5-Amino-4-oxopentanoate → 2 H2O + H+ + Porphobilinogen  (cytosol)
   Genes: A19A_RS19015

5. Hydroxymethylbilane Synthase, EC 2.5.1.61, 4.3.1.8
   H2O + 4 Porphobilinogen → Hydroxymethylbilane + 4 Ammonium  (cytosol)
   Genes: A19A_RS03155

6. Uroporphyrinogen-Iii Synthase, EC 4.2.1.75
   Hydroxymethylbilane → H2O + Uroporphyrinogen III  (cytosol)
   Genes: (A19A_RS03160 or WP_000026059.1) or (A19A_RS19115 or WP_001275885.1)

7. Uroporphyrinogen Decarboxylase (Uroporphyrinogen Iii), EC 4.1.1.37
   4 H+ + Uroporphyrinogen III → 4 CO2 + Coproporphyrinogen III  (cytosol)
   Genes: A19A_RS02130

8. Coproporphyrinogen Oxidase (O2 Required), EC 1.3.3.3
   Coproporphyrinogen III + 2 H+ + O2 → 2 CO2 + 2 H2O + Protoporphyrinogen IX  (cytosol)
   Genes: A19A_RS10055

9. uroporphyrinogen decarboxylase (uroporphyrinogen I), EC 4.1.1.37
   UroporphyrinogenI + 4 H+ → 4 CO2 + Coproporphyrinogen I  (cytosol)
   Genes: A19A_RS02130